Beta oxidation of phytanic acid (peroxisomal) in Homo sapiens
Subsystem of blankName (QuantitativeBiology/ai-hackathon-humangem), a genome-scale metabolic model of Homo sapiens. It holds 20 reactions and 13 genes.

1. Phytanate:CoA ligase (AMP-forming) (MAR03480), EC 6.2.1.24, 6.2.1.3
   ATP + CoA + (3R)-phytanic acid => AMP + (3R)-phytanoyl-CoA + PPi  (cytosol)
   Genes: SLC27A2
   Evidence: PMID 11356164, 11356164

2. Phytanate:CoA ligase (AMP-forming) (MAR03482), EC 6.2.1.24
   ATP + CoA + (3R)-phytanic acid => AMP + (3R)-phytanoyl-CoA + PPi  (peroxisome)
   Genes: SLC27A2
   Evidence: PMID 11356164, 11356164, 10198260, 11591435

3. phytanoyl-CoA, 2-oxoglutarate:oxygen oxidoreductase (2-hydroxylating) (MAR03484), EC 1.14.11.18
   AKG + O2 + (3R)-phytanoyl-CoA => (3R)-2-hydroxyphytanoyl-CoA + CO2 + succinate  (peroxisome)
   Genes: PHYH
   Evidence: PMID 8954107, 8954107, 16186124, 11555634

4. MAR03486, EC 4.1.-.-
   (3R)-2-hydroxyphytanoyl-CoA => formyl-CoA + (2R)-pristanal  (peroxisome)
   Genes: HACL1
   Evidence: PMID 10468558, 10468558, 9166898

5. MAR03488, EC 1.14.11.18
   H2O + NAD+ + (2R)-pristanal => (2R)-pristanic acid + 2 H+ + NADH  (peroxisome)
   Genes: PHYH
   Evidence: PMID 9662422, 9662422, 11356164, 11356164

6. MAR03493, EC 6.2.1.-
   (2R)-pristanic acid + ATP + CoA => (2R)-pristanoyl-CoA + AMP + PPi  (peroxisome)
   Genes: SLC27A2
   Evidence: PMID 11356164, 11356164, 10198260

7. MAR03491, EC 5.1.99.4
   (2R)-pristanoyl-CoA <=> (2S)-pristanoyl-CoA  (peroxisome)
   Genes: AMACR
   Evidence: PMID 11060344, 11060359, 7649182

8. MAR03498, EC 1.3.3.6
   (2S)-pristanoyl-CoA + FAD => FADH2 + trans-2,3-dehydropristanoyl-CoA  (peroxisome)
   Genes: ACOX3 or ACOX1
   Evidence: PMID 11356164, 9271077, 11356164, 8387517, 8943006, 15599942

9. MAR03501, EC 4.2.1.17
   H2O + trans-2,3-dehydropristanoyl-CoA => 3-hydroxypristanoyl-CoA  (peroxisome)
   Genes: HADHA and EHHADH and ECI1 and ECI2
   Evidence: PMID 11060359, 16385454, 8902629, 9089413

10. MAR03503, EC 1.1.1.35, 1.1.1.211
   3-hydroxypristanoyl-CoA + NAD+ => 3-ketopristanoyl-CoA + H+ + NADH  (peroxisome)
   Genes: ACAA1 and EHHADH and HSD17B4
   Evidence: PMID 11060359, 16385454, 8902629, 9089413

11. 4,8,12-trimethyltridecanoyl-CoA:propanoyl-CoA C2-4,8,12-trimethyltridecanoyltransferase (MAR03505), EC 2.3.1.154
   3-ketopristanoyl-CoA + CoA => 4,8,12-trimethyltridecanoyl-CoA + propanoyl-CoA  (peroxisome)
   Genes: ACAA1 and MYO5B
   Evidence: PMID 10706581, 16685654

12. MAR03506, EC 1.3.3.6
   4,8,12-trimethyltridecanoyl-CoA + FAD => (4R,8R,12R)-trimethyl-(2E)-tridecenoyl-CoA + FADH2  (peroxisome)
   Genes: ACOX3 or ACOX1
   Evidence: PMID 11356164, 9271077, 11356164, 9271077, 9469587

13. MAR03508, EC 4.2.1.17
   (4R,8R,12R)-trimethyl-(2E)-tridecenoyl-CoA + H2O => 3(R)-hydroxy-(4R,8R,12R)-trimethyl-tridecanoyl-CoA  (peroxisome)
   Genes: HADHA and EHHADH and ECI1 and ECI2
   Evidence: PMID 11060359, 11060359

14. MAR03509, EC 1.1.1.35, 1.1.1.211
   3(R)-hydroxy-(4R,8R,12R)-trimethyl-tridecanoyl-CoA + NAD+ => 3-oxo-(4R,8R,12R)-trimethyl-tridecanoyl-CoA + H+ + NADH  (peroxisome)
   Genes: ACAA1 and EHHADH and HSD17B4
   Evidence: PMID 11060359, 11060359

15. MAR03510, EC 2.3.1.16
   3-oxo-(4R,8R,12R)-trimethyl-tridecanoyl-CoA + CoA => (2R,6R,10R)-trimethyl-hendecanoyl-CoA + acetyl-CoA  (peroxisome)
   Genes: ACAA1 and MYO5B
   Evidence: PMID 11060359, 11060359

16. MAR03511, EC 5.1.99.4
   (2R,6R,10R)-trimethyl-hendecanoyl-CoA => (2S,6R,10R)-trimethyl-hendecanoyl-CoA  (peroxisome)
   Genes: AMACR
   Evidence: PMID 11060359, 11060359

17. MAR03512, EC 1.3.3.6
   (2S,6R,10R)-trimethyl-hendecanoyl-CoA + FAD => (2S,6R,10R)-trimethyl-(2E)-hendecenoyl-CoA + FADH2  (peroxisome)
   Genes: ACOX3 or ACOX1
   Evidence: PMID 11356164, 9271077, 11356164, 9271077

18. MAR03513, EC 4.2.1.17
   (2S,6R,10R)-trimethyl-(2E)-hendecenoyl-CoA + H2O => 3(R)-hydroxy-(2S,6R,10)-trimethyl-hendecanoyl-CoA  (peroxisome)
   Genes: HADHA and EHHADH and ECI1 and ECI2
   Evidence: PMID 11060359, 11060359

19. MAR03514, EC 1.1.1.35, 1.1.1.211
   3(R)-hydroxy-(2S,6R,10)-trimethyl-hendecanoyl-CoA + NAD+ => 3-oxo-(2S,6R,10R)-trimethyl-hendecanoyl-CoA + H+ + NADH  (peroxisome)
   Genes: ACAA1 and EHHADH and HSD17B4
   Evidence: PMID 11060359, 11060359

20. MAR03515, EC 2.3.1.154
   3-oxo-(2S,6R,10R)-trimethyl-hendecanoyl-CoA + CoA => 4(R),8-dimethyl-nonanoyl-CoA + propanoyl-CoA  (peroxisome)
   Genes: ACAA1 and MYO5B
   Evidence: PMID 11060359, 11060359

Genes: SLC27A2, PHYH, HACL1, AMACR, ACOX3, ACOX1, HADHA, EHHADH, ECI1, ECI2, ACAA1, HSD17B4, MYO5B